Organism: Homo sapiens
Category: Metabolic

## Summary
A triglyceride (TG, triacylglycerol, TAG, or triacylglyceride) is an ester derived from glycerol and three fatty acids. Triglycerides are the main constituents of body fat in humans and other animals, as well as vegetable fat. They are also present in the blood to enable the bidirectional transference of adipose fat and blood glucose from the liver, and are a major component of human skin oils. (Wikipedia) De novo biosynthesis of triglycerides is also known as the phosphatidic acid pathway, and it is mainly associated with the liver and adipose tissue. All membrane-localized enzymes are coloured dark green in the image. First, dihydroxyacetone phosphate (or glycerone phosphate) from glycolysis is used by the cytosolic enzyme glycerol-3-phosphate dehydrogenase [NAD(+)] to synthesize sn-glycerol 3-phosphate. Second, the mitochondrial outer membrane enzyme glycerol-3-phosphate acyltransferase esterifies an acyl-group to the sn-1 position of sn-glycerol 3-phosphate to form 1-acyl-sn-glycerol 3-phosphate (lysophosphatidic acid or LPA). The next three steps are localized to the endoplasmic reticulum membrane. The enzyme 1-acyl-sn-glycerol-3-phosphate acyltransferase converts LPA into phosphatidic acid (1,2-diacyl-sn-glycerol 3-phosphate) by esterifying an acyl-group to the sn-2 position of the glycerol backbone. Next, magnesium-dependent phosphatidate phosphatase catalyzes the conversion of phosphatidic acid into diacylglycerol. Last, the enzyme diacylglycerol O-acyltransferase synthesizes triacylglycerol from diacylglycerol and a fatty acyl-CoA.

## Reactions
1. NADH + Dihydroxyacetone phosphate + Hydrogen Ion => NAD + Glycerol 3-phosphate; catalysed by Glycerol-3-phosphate dehydrogenase [NAD(+)], cytoplasmic (GPD1)
2. Eicosadienoyl-CoA + Glycerol 3-phosphate => Coenzyme A + LPA(20:2(11Z,14Z)/0:0); catalysed by Glycerol-3-phosphate acyltransferase 1, mitochondrial (GPAM)
3. Palmitoleyl-CoA + LPA(20:2(11Z,14Z)/0:0) => Coenzyme A + PA(20:2(11Z,14Z)/16:1(9Z)); catalysed by 1-acyl-sn-glycerol-3-phosphate acyltransferase alpha (AGPAT1)
4. Water + PA(20:2(11Z,14Z)/16:1(9Z)) => DG(20:2(11Z,14Z)/16:1(9Z)/0:0) + Phosphate; catalysed by Phosphatidate phosphatase LPIN1 (LPIN1)
5. Eicosapentaenoyl-CoA + DG(20:2(11Z,14Z)/16:1(9Z)/0:0) => Coenzyme A + TG(20:2(11Z,14Z)/16:1(9Z)/20:5(5Z,8Z,11Z,14Z,17Z)); catalysed by Diacylglycerol O-acyltransferase 1 (DGAT1)

## Linked pathways
Glycolysis via Dihydroxyacetone phosphate

## Proteins
Glycerol-3-phosphate acyltransferase 1, mitochondrial (GPAM, Q9HCL2); Glycerol-3-phosphate dehydrogenase [NAD(+)], cytoplasmic (GPD1, P21695); 1-acyl-sn-glycerol-3-phosphate acyltransferase alpha (AGPAT1, Q99943); Diacylglycerol O-acyltransferase 1 (DGAT1, O75907); Phosphatidate phosphatase LPIN1 (LPIN1, Q14693)

## Metabolites
Coenzyme A; DG(20:2(11Z,14Z)/16:1(9Z)/0:0); Dihydroxyacetone phosphate; Eicosadienoyl-CoA; Eicosapentaenoyl-CoA; Glycerol 3-phosphate; Hydrogen Ion; LPA(20:2(11Z,14Z)/0:0); NAD; NADH; PA(20:2(11Z,14Z)/16:1(9Z)); Palmitoleyl-CoA; Phosphate; TG(20:2(11Z,14Z)/16:1(9Z)/20:5(5Z,8Z,11Z,14Z,17Z)); Water

## References
PMID 18238778, PMID 21873652, PMID 16214399, PMID 8944226, PMID 24549054, PMID 7772607, PMID 14702039, PMID 17974005

Pathway: De Novo Triacylglycerol Biosynthesis TG(20:2(11Z,14Z)/16:1(9Z)/20:5(5Z,8Z,11Z,14Z,17Z)) (SMP0034562, PW035464)